One subsystem of HOT1A3_Union_nogap_model_SEED_model (wosnat/HOT1A3-model), a genome-scale metabolic model of an organism or community that the file does not name: 5 reactions and 6 genes.
The model file names no subsystems; reactions are grouped by the subsystem or pathway that their identifiers have in BiGG, VMH, KEGG or MetaCyc, so a group may be only a fragment of its pathway.

1. UDP-N-acetylmuramate:L-alanine ligase (ADP-forming), EC 6.3.2.8
   ATP + L-Alanine + UDP-MurNAc → ADP + Phosphate + H+ + UDP-N-acetylmuramoyl-L-alanine  (cytosol_0)
   Genes: ACZ81_RS00885 or ACZ81_RS14760

2. UDP-N-acetylmuramoyl-L-alanine:D-glutamate ligase(ADP-forming), EC 6.3.2.9
   ATP + D-Glutamate + UDP-N-acetylmuramoyl-L-alanine → ADP + Phosphate + H+ + UDP-N-acetylmuramoyl-L-alanyl-D-glutamate  (cytosol_0)
   Genes: ACZ81_RS14775

3. D-Glutamine amidohydrolase, EC 3.5.1.2, 3.5.1.35, 3.5.1.38
   H2O + D-Glutamine ⇌ NH3 + D-Glutamate  (cytosol_0)
   Genes: ACZ81_RS13670

4. D glutamate hydro lyase cyclizing 5 oxo D proline forming, EC 4.2.1.48
   D-Glutamate ⇌ H2O + 5-Oxo-D-proline  (cytosol_0)
   Genes: ACZ81_RS06320

5. glutamate racemase, EC 5.1.1.3
   L-Glutamate ⇌ D-Glutamate  (cytosol_0)
   Genes: ACZ81_RS00840

Subsystem: D-Glutamine and D-glutamate metabolism